Organism: Homo sapiens
Category: Metabolite Pathway / Metabolic

Description:
A triglyceride (TG, triacylglycerol, TAG, or triacylglyceride) is an ester derived from glycerol and three fatty acids. Triglycerides are the main constituents of body fat in humans and other animals, as well as vegetable fat. They are also present in the blood to enable the bidirectional transference of adipose fat and blood glucose from the liver, and are a major component of human skin oils. (Wikipedia) De novo biosynthesis of triglycerides is also known as the phosphatidic acid pathway, and it is mainly associated with the liver and adipose tissue. All membrane-localized enzymes are coloured dark green in the image. First, dihydroxyacetone phosphate (or glycerone phosphate) from glycolysis is used by the cytosolic enzyme glycerol-3-phosphate dehydrogenase [NAD(+)] to synthesize sn-glycerol 3-phosphate. Second, the mitochondrial outer membrane enzyme glycerol-3-phosphate acyltransferase esterifies an acyl-group to the sn-1 position of sn-glycerol 3-phosphate to form 1-acyl-sn-glycerol 3-phosphate (lysophosphatidic acid or LPA). The next three steps are localized to the endoplasmic reticulum membrane. The enzyme 1-acyl-sn-glycerol-3-phosphate acyltransferase converts LPA into phosphatidic acid (1,2-diacyl-sn-glycerol 3-phosphate) by esterifying an acyl-group to the sn-2 position of the glycerol backbone. Next, magnesium-dependent phosphatidate phosphatase catalyzes the conversion of phosphatidic acid into diacylglycerol. Last, the enzyme diacylglycerol O-acyltransferase synthesizes triacylglycerol from diacylglycerol and a fatty acyl-CoA.

Reactions:
1. NADH + Dihydroxyacetone phosphate + Hydrogen Ion => NAD + Glycerol 3-phosphate; catalyst: Glycerol-3-phosphate dehydrogenase [NAD(+)], cytoplasmic (GPD1)
2. Nonadecanoyl-CoA + Glycerol 3-phosphate => Coenzyme A + LPA(19:0/0:0); catalyst: Glycerol-3-phosphate acyltransferase 1, mitochondrial (GPAM)
3. Isotetracosanoyl-CoA + LPA(19:0/0:0) => Coenzyme A + PA(19:0/i-24:0); catalyst: 1-acyl-sn-glycerol-3-phosphate acyltransferase alpha (AGPAT1)
4. Water + PA(19:0/i-24:0) => DG(19:0/i-24:0/0:0) + Phosphate; catalyst: Phosphatidate phosphatase LPIN1 (LPIN1)
5. DG(19:0/i-24:0/0:0) + Anteisoheneicosanoyl-CoA => Coenzyme A + TG(19:0/i-24:0/a-21:0); catalyst: Diacylglycerol O-acyltransferase 1 (DGAT1)

Linked pathways:
Glycolysis via Dihydroxyacetone phosphate

Proteins:
Glycerol-3-phosphate acyltransferase 1, mitochondrial (GPAM, Q9HCL2); Glycerol-3-phosphate dehydrogenase [NAD(+)], cytoplasmic (GPD1, P21695); 1-acyl-sn-glycerol-3-phosphate acyltransferase alpha (AGPAT1, Q99943); Diacylglycerol O-acyltransferase 1 (DGAT1, O75907); Phosphatidate phosphatase LPIN1 (LPIN1, Q14693)

Metabolites:
Anteisoheneicosanoyl-CoA; Coenzyme A; DG(19:0/i-24:0/0:0); Dihydroxyacetone phosphate; Glycerol 3-phosphate; Hydrogen Ion; Isotetracosanoyl-CoA; LPA(19:0/0:0); NAD; NADH; Nonadecanoyl-CoA; PA(19:0/i-24:0); Phosphate; TG(19:0/i-24:0/a-21:0); Water

References:
PMID 18238778, PMID 21873652, PMID 16214399, PMID 8944226, PMID 24549054, PMID 7772607, PMID 14702039, PMID 17974005

Pathway: De Novo Triacylglycerol Biosynthesis TG(19:0/i-24:0/a-21:0) (SMP0033587, PW034489)